One subsystem of No description (dengxiao01/model_contorl), a genome-scale metabolic model of Pseudomonas putida KT2440: 12 reactions and 13 genes.
The model file names no subsystems; reactions are grouped by the subsystem or pathway that their identifiers have in BiGG, VMH, KEGG or MetaCyc, so a group may be only a fragment of its pathway.

- 2 NADH + L-histidine + 3 H(+) <=> L-histidinol + 2 NAD(+) + H2O in the generic compartment 1. mnxr100587 (EC 1.1.1.23), encoded by hisD;PP_0966. Rhea 20641, 20642; KEGG R01158; MetaNetX MNXR100587.
- D-erythro-1-(imidazol-4-yl)glycerol 3-phosphate <=> 3-(imidazol-4-yl)-2-oxopropyl phosphate + H2O in the generic compartment 1. mnxr100813 (EC 4.2.1.19), encoded by hisB;PP_0289. Rhea 11040, 11041; KEGG R03457; MetaNetX MNXR100813.
- 3-(imidazol-4-yl)-2-oxopropyl phosphate + L-glutamate <=> L-histidinol phosphate + 2-oxoglutarate in the generic compartment 1. mnxr95852 (EC 2.6.1.9), encoded by hisC;PP_0967. Rhea 23744, 23745; KEGG R03243; MetaNetX MNXR95852.
- 1-(5-phospho-beta-D-ribosyl)-5-[(5-phospho-beta-D-ribosylamino)methylideneamino]imidazole-4-carboxamide <=> 5-[(5-phospho-1-deoxy-D-ribulos-1-ylimino)methylamino]-1-(5-phospho-beta-D-ribosyl)imidazole-4-carboxamide in the generic compartment 1. mnxr103169 (EC 5.3.1.16), encoded by hisA;PP_0292. Rhea 15469, 15470; KEGG R04640; MetaNetX MNXR103169.
- 5-amino-1-(5-phospho-beta-D-ribosyl)imidazole-4-carboxamide + D-erythro-1-(imidazol-4-yl)glycerol 3-phosphate + H(+) + L-glutamate <=> 5-[(5-phospho-1-deoxy-D-ribulos-1-ylimino)methylamino]-1-(5-phospho-beta-D-ribosyl)imidazole-4-carboxamide + L-glutamine in the generic compartment 1. mnxr188249 (EC 2.4.2.-, 4.1.3.-, 4.3.2.10), encoded by hisH;PP_0290 or hisF;PP_0293. Rhea 24793, 24794; KEGG R04558; MetaNetX MNXR188249.
- H(+) + N-formimidoyl-L-glutamate <=> 3-(4-oxo-4,5-dihydro-1H-imidazol-5-yl)propanoic acid + H2O in the generic compartment 1. mnxr145318 (EC 3.5.2.7), encoded by hutI;PP_5030. Rhea 23660, 23661; KEGG R02288; MetaNetX MNXR145318.
- trans-urocanate + H(+) + H2O <=> 3-(4-oxo-4,5-dihydro-1H-imidazol-5-yl)propanoic acid in the generic compartment 1. mnxr192048 (EC 4.2.1.49), encoded by hutU;PP_5033. Rhea 13101, 13102; KEGG R02914; MetaNetX MNXR192048.
- 1-(5-phospho-beta-D-ribosyl)-5-[(5-phospho-beta-D-ribosylamino)methylideneamino]imidazole-4-carboxamide <=> 1-(5-phospho-beta-D-ribosyl)-5'-AMP + H2O in the generic compartment 1. mnxr146119 (EC 3.5.4.19), encoded by hisI;PP_5014. Rhea 20049, 20050; KEGG R04037; MetaNetX MNXR146119.
- diphosphate + H(+) + 1-(5-phospho-beta-D-ribosyl)-5'-AMP <=> 1-(5-phospho-beta-D-ribosyl)-ATP + H2O in the generic compartment 1. mnxr146121 (EC 3.6.1.31), encoded by hisE;PP_5015. Rhea 22828, 22829; KEGG R04035; MetaNetX MNXR146121.
- 5-phospho-alpha-D-ribose 1-diphosphate + ATP <=> diphosphate + 1-(5-phospho-beta-D-ribosyl)-ATP in the generic compartment 1. mnxr153057 (EC 2.4.2.17), encoded by hisG;PP_0965. Rhea 18473, 18474; KEGG R01071; MetaNetX MNXR153057.
- alpha-D-ribose 5-phosphate + ATP <=> 5-phospho-alpha-D-ribose 1-diphosphate + 3 H(+) + AMP in the generic compartment 1. mnxr189826 (EC 2.7.6.1), encoded by prs;prsA;PP_0722. Rhea 15609, 15610; KEGG R01049; MetaNetX MNXR189826.
- L-histidine <=> trans-urocanate + NH4(+) in the generic compartment 1. mnxr191120 (EC 4.3.1.3), encoded by hutH;PP_5032. Rhea 21232, 21233; KEGG R01168; MetaNetX MNXR191120.

Subsystem: Histidine metabolism